# Alanine, aspartate and glutamate metabolism - Bacillus megaterium WSH-002
KEGG pathway bmh00250
Organism: Bacillus megaterium WSH-002 (Prokaryotes > Bacteria > Bacilli > Priestia)
Genes are placed on KEGG's reference pathway by orthology. The organism may not use every step.
Class: Metabolism > Amino acid metabolism

GABA (gamma-Aminobutyrate) shunt (module M00027, complete in this genome)
1) L-Glutamate => 4-Aminobutanoate. L-Glutamate <=> 4-Aminobutanoate + CO2 (R00261, EC 4.1.1.15). Catalysed by glutamate decarboxylase: BMWSH_2746.
2) 4-Aminobutanoate <=> Succinate semialdehyde. 4-Aminobutanoate + 2-Oxoglutarate <=> Succinate semialdehyde + L-Glutamate (R01648, EC 2.6.1.19). Catalysed by 4-aminobutyrate aminotransferase: BMWSH_2861, BMWSH_4168, gabT (BMWSH_4298); 4-aminobutyrate aminotransferase / (S)-3-amino-2-methylpropionate transaminase / 5-aminovalerate transaminase: Aminotransferase (BMWSH_1154).
3) Succinate semialdehyde => Succinate. Succinate semialdehyde + NAD+ + H2O <=> Succinate + NADH + H+ (R00713, EC 1.2.1.16). Catalysed by succinate-semialdehyde dehydrogenase / glutarate-semialdehyde dehydrogenase: BMWSH_1157, gabD (BMWSH_3774). Alternatively: Succinate semialdehyde + NADP+ + H2O <=> Succinate + NADPH + H+ (R00714, EC 1.2.1.16, 1.2.1.79). Catalysed by succinate-semialdehyde dehydrogenase / glutarate-semialdehyde dehydrogenase: BMWSH_1157, gabD.

Further reactions
- L-Glutamate <=> Ammonia + 2-Oxoglutarate. L-Glutamate + NAD+ + H2O <=> 2-Oxoglutarate + Ammonia + NADH + H+ (R00243, EC 1.4.1.2). Catalysed by glutamate dehydrogenase: gudB (BMWSH_0878), rocG (BMWSH_2782).
- L-Glutamate <=> Ammonia + 2-Oxoglutarate. L-Glutamate + NADP+ + H2O <=> 2-Oxoglutarate + Ammonia + NADPH + H+ (R00248, EC 1.4.1.13). Catalysed by glutamate synthase (NADPH) large chain: gltA (BMWSH_3162); glutamate synthase (NADPH) small chain: gltD (BMWSH_3161).
- L-Glutamine + 2-Oxoglutarate => L-Glutamate. 2 L-Glutamate + NADP+ <=> L-Glutamine + 2-Oxoglutarate + NADPH + H+ (R00114, EC 1.4.1.13). Catalysed by glutamate synthase (NADPH) large chain: gltA; glutamate synthase (NADPH) small chain: gltD.
- L-Glutamate => L-Glutamine. ATP + L-Glutamate + Ammonia <=> ADP + Orthophosphate + L-Glutamine (R00253, EC 6.3.1.2). Catalysed by glutamine synthetase: glnA (BMWSH_1129).
- L-Glutamine => Ammonia + L-Glutamate. L-Glutamine + H2O <=> L-Glutamate + Ammonia (R00256, EC 3.5.1.2, 6.3.5.5). Catalysed by glutaminase: ybgJ (BMWSH_4445); carbamoyl-phosphate synthase large subunit: BMWSH_0976, carB (BMWSH_4574); carbamoyl-phosphate synthase small subunit: pyrAA (BMWSH_0975), carA (BMWSH_4575); phosphoribosylformylglycinamidine synthase subunit PurQ / glutaminase: purQ (BMWSH_4953).
- L-Glutamine => Carbamoyl phosphate. 2 ATP + L-Glutamine + HCO3- + H2O <=> 2 ADP + Orthophosphate + L-Glutamate + Carbamoyl phosphate (R00575, EC 6.3.5.5). Catalysed by carbamoyl-phosphate synthase large subunit: BMWSH_0976, carB; carbamoyl-phosphate synthase small subunit: pyrAA, carA.
- 2-Oxoglutaramate => 2-Oxoglutarate. 2-Oxoglutaramate + H2O <=> 2-Oxoglutarate + Ammonia (R00269, EC 3.5.1.3). Catalysed by omega-amidase: BMWSH_3988.
- L-Glutamine => D-Glucosamine 6-phosphate. L-Glutamine + D-Fructose 6-phosphate <=> L-Glutamate + D-Glucosamine 6-phosphate (R00768, EC 2.6.1.16). Catalysed by glutamine---fructose-6-phosphate transaminase (isomerizing): glmS (BMWSH_5036).
- L-Glutamine => 5-Phosphoribosylamine. 5-Phosphoribosylamine + Diphosphate + L-Glutamate <=> L-Glutamine + 5-Phospho-alpha-D-ribose 1-diphosphate + H2O (R01072, EC 2.4.2.14). Catalysed by amidophosphoribosyltransferase: purF (BMWSH_4951).
- (S)-1-Pyrroline-5-carboxylate <=> L-Glutamate. (S)-1-Pyrroline-5-carboxylate + NAD+ + 2 H2O <=> L-Glutamate + NADH + H+ (R00707, EC 1.2.1.88). Catalysed by 1-pyrroline-5-carboxylate dehydrogenase: BMWSH_1401, rocA (BMWSH_4596).
- (S)-1-Pyrroline-5-carboxylate <=> L-Glutamate. (S)-1-Pyrroline-5-carboxylate + NADP+ + 2 H2O <=> L-Glutamate + NADPH + H+ (R00708, EC 1.2.1.88). Catalysed by 1-pyrroline-5-carboxylate dehydrogenase: BMWSH_1401, rocA.
- Pyruvate => L-Alanine. L-Alanine + NAD+ + H2O <=> Pyruvate + Ammonia + NADH + H+ (R00396, EC 1.4.1.1). Catalysed by alanine dehydrogenase: BMWSH_0066, BMWSH_0462, ald (BMWSH_1486).
- 2-Oxosuccinamate => Oxaloacetate. 2-Oxosuccinamate + H2O <=> Oxaloacetate + Ammonia (R00348, EC 3.5.1.3). Catalysed by omega-amidase: BMWSH_3988.
- L-Aspartate <=> Oxaloacetate. L-Aspartate + 2-Oxoglutarate <=> Oxaloacetate + L-Glutamate (R00355, EC 2.6.1.1). Catalysed by aspartate aminotransferase: aspB (BMWSH_3833).
- L-Aspartate => Oxaloacetate. L-Aspartate + H2O + Oxygen <=> Oxaloacetate + Ammonia + Hydrogen peroxide (R00357, EC 1.4.3.16). Catalysed by L-aspartate oxidase: nadB (BMWSH_0599).
- L-Asparagine => L-Aspartate. L-Asparagine + H2O <=> L-Aspartate + Ammonia (R00485, EC 3.5.1.1). Catalysed by L-asparaginase: yccC (BMWSH_1489), BMWSH_0880, ansA (BMWSH_2101).
- L-Aspartate => Fumarate. L-Aspartate <=> Fumarate + Ammonia (R00490, EC 4.3.1.1). Catalysed by aspartate ammonia-lyase: aspA2 (BMWSH_1589), aspA (BMWSH_2102).
- L-Aspartate <=> L-Asparagine. ATP + L-Aspartate + L-Glutamine + H2O <=> AMP + Diphosphate + L-Asparagine + L-Glutamate (R00578, EC 6.3.5.4). Catalysed by asparagine synthase (glutamine-hydrolysing): asnB (BMWSH_4157), asnO1 (BMWSH_4604).
- L-Aspartate => N6-(1,2-Dicarboxyethyl)-AMP. GTP + IMP + L-Aspartate <=> GDP + Orthophosphate + N6-(1,2-Dicarboxyethyl)-AMP (R01135, EC 6.3.4.4). Catalysed by adenylosuccinate synthase: purA (BMWSH_0023).
- N6-(1,2-Dicarboxyethyl)-AMP => Fumarate. N6-(1,2-Dicarboxyethyl)-AMP <=> Fumarate + AMP (R01083, EC 4.3.2.2). Catalysed by adenylosuccinate lyase: purB (BMWSH_4956).
- L-Aspartate => N-Carbamoyl-L-aspartate. Carbamoyl phosphate + L-Aspartate <=> Orthophosphate + N-Carbamoyl-L-aspartate (R01397, EC 2.1.3.2). Catalysed by aspartate carbamoyltransferase catalytic subunit: pyrB (BMWSH_0973).
- L-Aspartate => N-(L-Arginino)succinate. ATP + L-Citrulline + L-Aspartate <=> AMP + Diphosphate + N-(L-Arginino)succinate (R01954, EC 6.3.4.5). Catalysed by argininosuccinate synthase: argG (BMWSH_0459).
- N-(L-Arginino)succinate => Fumarate. N-(L-Arginino)succinate <=> Fumarate + L-Arginine (R01086, EC 4.3.2.1). Catalysed by argininosuccinate lyase: argH (BMWSH_0460).

Modules complete in this genome
- GABA (gamma-Aminobutyrate) shunt (M00027)
